Model Exported from COBRA Toolbox (emilpaulitz/PCM): diacylglycerol synthesis, chloroplast
Organism: an organism or community that the file does not name
5 reactions and 4 genes.

reaction | equation | compartment | EC | gene rule | PMID
PAP_h1: phosphatic acid phosphatase | H2O, water [chloroplast] + [GP1001] PA(16:0/16:0) [chloroplastMembrane] -> Orthophosphate [chloroplast] + [GL0201] DG(16:0/16:0) [chloroplastMembrane] | several | 3.1.3.4 | lcl_NC_052233.1_prot_XP_038710881.1_1609 or lcl_NC_052233.1_prot_XP_038710890.1_1610 or lcl_NC_052233.1_prot_XP_038710896.1_1611 or lcl_NC_052238.1_prot_XP_038707436.1_1340 | 17652095
PAP_h2: phosphatic acid phosphatase | H2O, water [chloroplast] + [GP1001] PA(18:1(9Z)/16:0), prokaryotic [chloroplastMembrane] -> Orthophosphate [chloroplast] + [GL0201] DG(18:1(9Z)/16:0), prokaryotic [chloroplastMembrane] | several | 3.1.3.4 | lcl_NC_052233.1_prot_XP_038710881.1_1609 or lcl_NC_052233.1_prot_XP_038710890.1_1610 or lcl_NC_052233.1_prot_XP_038710896.1_1611 or lcl_NC_052238.1_prot_XP_038707436.1_1340 | 17652095
PAP_h3: phosphatic acid phosphatase | H2O, water [chloroplast] + [GP1001] PA(16:0/18:2(9Z,12Z)), eukaryotic [chloroplastMembrane] -> Orthophosphate [chloroplast] + [GL0201] DG(16:0/18:2(9Z,12Z)), eukaryotic [chloroplastMembrane] | several | 3.1.3.4 | lcl_NC_052233.1_prot_XP_038710881.1_1609 or lcl_NC_052233.1_prot_XP_038710890.1_1610 or lcl_NC_052233.1_prot_XP_038710896.1_1611 or lcl_NC_052238.1_prot_XP_038707436.1_1340 | 17652095
PAP_h4: phosphatic acid phosphatase | H2O, water [chloroplast] + [GP1001] PA(18:2(9Z,12Z)/18:2(9Z,12Z)) [chloroplastMembrane] -> Orthophosphate [chloroplast] + [GL0201] DG(18:2(9Z,12Z)/18:2(9Z,12Z)) [chloroplastMembrane] | several | 3.1.3.4 | lcl_NC_052233.1_prot_XP_038710881.1_1609 or lcl_NC_052233.1_prot_XP_038710890.1_1610 or lcl_NC_052233.1_prot_XP_038710896.1_1611 or lcl_NC_052238.1_prot_XP_038707436.1_1340 | 17652095
PAP_h5: phosphatic acid phosphatase | H2O, water [chloroplast] + [GP1001] PA(18:1(9Z)_18:2(9Z,12Z)) [chloroplastMembrane] -> Orthophosphate [chloroplast] + [GL0201] DG(18:1(9Z)_18:2(9Z,12Z)) [chloroplastMembrane] | several | 3.1.3.4 | lcl_NC_052233.1_prot_XP_038710881.1_1609 or lcl_NC_052233.1_prot_XP_038710890.1_1610 or lcl_NC_052233.1_prot_XP_038710896.1_1611 or lcl_NC_052238.1_prot_XP_038707436.1_1340 | 17652095

Genes: lcl_NC_052233.1_prot_XP_038710881.1_1609, lcl_NC_052233.1_prot_XP_038710890.1_1610, lcl_NC_052233.1_prot_XP_038710896.1_1611, lcl_NC_052238.1_prot_XP_038707436.1_1340